Organism: Saccharomyces cerevisiae S288C
Source: YMDB

## Metabolites
Coenzyme A; Glycerol 3-phosphate; Pyrophosphate; LPA(16:0/0:0); Cytidine triphosphate; Palmityl-CoA; Dihydroxyacetone phosphate; Cytidine monophosphate; NADPH; NADP; hexadec-2-enoyl-CoA; palmitoyl-CoA; hydron; water; phosphate; PA(12:0/16:1(9Z)); PA(16:0/16:1(9Z)); CL(12:0/16:1(9Z)/16:1(9Z)/28:0); 1-MLCL(0:0/12:0/16:1(9Z)/16:1(9Z)); 2-MLCL(12:0/16:1(9Z)/16:1(9Z)/0:0); CDP-DG(12:0/16:1(9Z)); CDP-DG(16:1(9Z)/28:0); PGP(16:0/16:0); PG(16:0/16:0); Glycerone phosphate

Pathway: Cardiolipin Biosynthesis CL(12:0/16:1(9Z)/16:1(9Z)/28:0) (PW007440)